Histidine metabolism in Thermobacillus composti KWC4
Subsystem of KBase model GCF_000227705.2, a genome-scale metabolic model of Thermobacillus composti KWC4. It holds 10 reactions and 9 genes.
The model file names no subsystems; reactions are grouped by the subsystem or pathway that their identifiers have in BiGG, VMH, KEGG or MetaCyc, so a group may be only a fragment of its pathway.

1. 5-Amino-2-oxopentanoate:2-oxoglutarate aminotransferase, EC 2.6.1.9
   2-Oxoglutarate + L-histidinol-phosphate <-> L-Glutamate + imidazole acetol-phosphate  (cytosol)
   Genes: THECO_RS08995

2. 1-(5-phospho-D-ribosyl)-ATP:diphosphate phospho-alpha-D-ribosyl-transferase, EC 2.4.2.17
   ATP + PRPP -> PPi + H+ + Phosphoribosyl-ATP  (cytosol)
   Genes: THECO_RS17050

3. Phosphoribosyl-ATP pyrophosphohydrolase, EC 3.6.1.31
   H2O + Phosphoribosyl-ATP -> PPi + 2 H+ + Phosphoribosyl-AMP  (cytosol)
   Genes: THECO_RS17025

4. 1-(5-phospho-D-ribosyl)-AMP 1,6-hydrolase, EC 3.5.4.19
   H2O + Phosphoribosyl-AMP <-> phosphoribosylformiminoaicar-phosphate  (cytosol)
   Genes: THECO_RS17025

5. N-(5'-Phospho-D-ribosylformimino)-5-amino-1- (5''-phospho-D-ribosyl)-4-imidazolecarboxamide ketol-isomerase, EC 5.3.1.16
   H+ + phosphoribosylformiminoaicar-phosphate <-> phosphoribulosylformimino-AICAR-phosphate  (cytosol)
   Genes: THECO_RS07320

6. Imidazole-glycerol-3-phosphate synthase, EC 2.4.2.-, 4.1.3.-, 4.3.2.10
   L-Glutamine + phosphoribulosylformimino-AICAR-phosphate -> L-Glutamate + 2 H+ + D-erythro-imidazol-glycerol-phosphate + AICAR  (cytosol)
   Genes: THECO_RS17030 and THECO_RS17035

7. D-erythro-1-(Imidazol-4-yl)glycerol 3-phosphate hydro-lyase, EC 4.2.1.19
   D-erythro-imidazol-glycerol-phosphate -> H2O + imidazole acetol-phosphate  (cytosol)
   Genes: THECO_RS17040

8. L-Histidinol-phosphate phosphohydrolase, EC 3.1.3.15
   H2O + L-histidinol-phosphate -> Phosphate + L-Histidinol  (cytosol)
   Genes: THECO_RS17020

9. L-Histidinol:NAD+ oxidoreductase, EC 1.1.1.23
   NAD + L-Histidinol <-> NADH + H+ + L-Histidinal  (cytosol)
   Genes: THECO_RS17045

10. L-Histidinal:NAD+ oxidoreductase, EC 1.1.1.23
   H2O + NAD + L-Histidinal -> NADH + 2 H+ + L-Histidine  (cytosol)
   Genes: THECO_RS17045